Selenocompound metabolism in Thermodesulfatator indicus (strain DSM 15286 / JCM 11887 / CIR29812)
Subsystem of Path2Models BMID000000141076, a genome-scale metabolic model of Thermodesulfatator indicus (strain DSM 15286 / JCM 11887 / CIR29812). It holds 7 reactions and 11 genes.
The model assigns no subsystems; reactions are grouped by the KEGG pathway of their KEGG reaction, so a group may be only a fragment of its pathway. Arrows are two-way because the pipeline did not curate directions.

1. Hydrogen selenide:NADP+ oxidoreductase (MNXR15372_i), EC 1.8.1.2, 1.8.1.9
   2 H(+) + 3 H2O + 3 NADP(+) + hydrogen selenide ⇌ 5 H(+) + selenous acid + 3 NADPH  (intracellular)
   Genes: Thein_1062 or Thein_1152 or Thein_1229
   KEGG R03596

2. R09367 (MNXR61124_i)
   H(+) + selenous acid + 4 glutathione ⇌ glutathione disulfide(2-) + 3 H2O + selenodiglutathione(2-)  (intracellular)
   KEGG R09367

3. ATP:selenide, water phosphotransferase (MNXR4805_i), EC 2.7.9.3
   H2O + ATP + hydrogen selenide ⇌ H(+) + selenophosphate + AMP + phosphate  (intracellular)
   Genes: Thein_1447 or MetaCyc_GI6G_1484_MONOMER
   KEGG R03595

4. selenophosphate:L-seryl-tRNASec selenium transferase (MNXR55909_i), EC 2.9.1.1
   H(+) + phosphate + L-selenocysteinyl-tRNA(Sec) ⇌ selenophosphate + L-seryl-tRNA(Sec)  (intracellular)
   Genes: Thein_0419 or MetaCyc_GI6G_427_MONOMER
   KEGG R08219

5. ATP:selenate adenylyltransferase (MNXR55908_i), EC 2.7.7.4
   2 H(+) + selenic acid + ATP ⇌ 2 H(+) + diphosphate(3-) + adenosine 5'-phosphoselenate  (intracellular)
   Genes: Thein_1168 or MetaCyc_GI6G_1198_MONOMER or MetaCyc_GI6G_2167_MONOMER
   KEGG R04929

6. Selenomethionine:tRNAMet ligase (AMP-forming) (MNXR59708_i), EC 6.1.1.10
   diphosphate(3-) + AMP + Sem-tRNA(Met) ⇌ L-selenomethionine + ATP + tRNA(Met)  (intracellular)
   Genes: Thein_2120
   KEGG R04773

7. methaneselenol:NADP+ oxidoreductase (MNXR61128_i), EC 1.8.1.9
   2 H2O + 2 NADP(+) + methylselenol ⇌ 2 H(+) + Methylselenic acid + 2 NADPH  (intracellular)
   Genes: Thein_1062 or Thein_1152 or Thein_1229
   KEGG R09372

Genes: Thein_1062, Thein_1152, Thein_1229, Thein_1447, MetaCyc_GI6G_1484_MONOMER, Thein_2120, Thein_1168, MetaCyc_GI6G_1198_MONOMER, MetaCyc_GI6G_2167_MONOMER, Thein_0419, MetaCyc_GI6G_427_MONOMER